# Cardiolipin Biosynthesis CL(16:0/16:0/a-25:0/a-25:0) (SMP0664027)

Organism: Rattus norvegicus
Category: Metabolite Pathway / Metabolic
Propagated by homology from SMP0223512

## Description
Cardiolipin (CL) is an important component of the inner mitochondrial membrane where it constitutes about 20% of the total lipid composition. It is essential for the optimal function of numerous enzymes that are involved in mitochondrial energy metabolism (Wikipedia). Cardiolipin biosynthesis occurs mainly in the mitochondria, but there also exists an alternative synthesis route for CDP-diacylglycerol that takes place in the endoplasmic reticulum. This second route may supplement this pathway. All membrane-localized enzymes are coloured dark green in the image. First, dihydroxyacetone phosphate (or glycerone phosphate) from glycolysis is used by the cytosolic enzyme glycerol-3-phosphate dehydrogenase [NAD(+)] to synthesize sn-glycerol 3-phosphate. Second, the mitochondrial outer membrane enzyme glycerol-3-phosphate acyltransferase esterifies an acyl-group to the sn-1 position of sn-glycerol 3-phosphate to form 1-acyl-sn-glycerol 3-phosphate (lysophosphatidic acid or LPA). Third, the enzyme 1-acyl-sn-glycerol-3-phosphate acyltransferase converts LPA into phosphatidic acid (PA or 1,2-diacyl-sn-glycerol 3-phosphate) by esterifying an acyl-group to the sn-2 position of the glycerol backbone. PA is then transferred to the inner mitochondrial membrane to continue cardiolipin synthesis. Fourth, magnesium-dependent phosphatidate cytidylyltransferase catalyzes the conversion of PA into CDP-diacylglycerol. Fifth, CDP-diacylglycerol--glycerol-3-phosphate 3-phosphatidyltransferase synthesizes phosphatidylglycerophosphate (PGP). Sixth, phosphatidylglycerophosphatase and protein-tyrosine phosphatase dephosphorylates PGP to form phosphatidylglycerol (PG). Last, cardiolipin synthase catalyzes the synthesis of cardiolipin by transferring a phosphatidyl group from a second CDP-diacylglycerol to PG. It requires a divalent metal cation cofactor.

## References
PMID 15057822, PMID 22673903, PMID 15489334, PMID 15632090